Pathway: Phenylalanine, tyrosine and tryptophan biosynthesis - Helicobacter pylori BM012A
KEGG pathway heb00400
Organism: Helicobacter pylori BM012A (Prokaryotes > Bacteria > Campylobacterota > Helicobacter)
The steps and any description are KEGG's general ones. This genome's genes are matched to them by orthology.
Class: Metabolism > Amino acid metabolism

[Shikimate pathway, phosphoenolpyruvate + erythrose-4P => chorismate (module M00022, complete in this genome)]
(1) Phosphoenolpyruvate + D-Erythrose 4-phosphate => 2-Dehydro-3-deoxy-D-arabino-heptonate 7-phosphate. Phosphoenolpyruvate + D-Erythrose 4-phosphate + H2O <=> 2-Dehydro-3-deoxy-D-arabino-heptonate 7-phosphate + Orthophosphate (R01826, EC 2.5.1.54). Catalysed by 3-deoxy-7-phosphoheptulonate synthase: U063_0473.
(2) 2-Dehydro-3-deoxy-D-arabino-heptonate 7-phosphate => 3-Dehydroquinate. 2-Dehydro-3-deoxy-D-arabino-heptonate 7-phosphate <=> 3-Dehydroquinate + Orthophosphate (R03083, EC 4.2.3.4). Catalysed by 3-dehydroquinate synthase: U063_0623.
(3) 3-Dehydroquinate <=> 3-Dehydroshikimate. 3-Dehydroquinate <=> 3-Dehydroshikimate + H2O (R03084, EC 4.2.1.10). Catalysed by 3-dehydroquinate dehydratase II: U063_1242.
(4) 3-Dehydroshikimate <=> Shikimate. Shikimate + NADP+ <=> 3-Dehydroshikimate + NADPH + H+ (R02413, EC 1.1.1.25). Catalysed by shikimate dehydrogenase: U063_0357.
(5) Shikimate => Shikimate 3-phosphate. ATP + Shikimate <=> ADP + Shikimate 3-phosphate (R02412, EC 2.7.1.71). Catalysed by shikimate kinase: U063_0496.
(6) Shikimate 3-phosphate <=> 5-O-(1-Carboxyvinyl)-3-phosphoshikimate. Phosphoenolpyruvate + Shikimate 3-phosphate <=> Orthophosphate + 5-O-(1-Carboxyvinyl)-3-phosphoshikimate (R03460, EC 2.5.1.19). Catalysed by 3-phosphoshikimate 1-carboxyvinyltransferase: U063_1365.
(7) 5-O-(1-Carboxyvinyl)-3-phosphoshikimate => Chorismate. 5-O-(1-Carboxyvinyl)-3-phosphoshikimate <=> Chorismate + Orthophosphate (R01714, EC 4.2.3.5). Catalysed by chorismate synthase: U063_0967.

[Tryptophan biosynthesis, chorismate => tryptophan (module M00023, complete in this genome)]
(1) Chorismate => Anthranilate. Chorismate + Ammonia <=> Anthranilate + Pyruvate + H2O (R00985, EC 4.1.3.27). Catalysed by anthranilate synthase component I: U063_0324; anthranilate synthase component II: U063_0325. Alternatively: Chorismate + L-Glutamine <=> Anthranilate + Pyruvate + L-Glutamate (R00986, EC 4.1.3.27). Catalysed by anthranilate synthase component I: U063_0324; anthranilate synthase component II: U063_0325.
(2) Anthranilate <=> N-(5-Phospho-D-ribosyl)anthranilate. N-(5-Phospho-D-ribosyl)anthranilate + Diphosphate <=> Anthranilate + 5-Phospho-alpha-D-ribose 1-diphosphate (R01073, EC 2.4.2.18). Catalysed by anthranilate phosphoribosyltransferase: U063_0326.
(3) N-(5-Phospho-D-ribosyl)anthranilate <=> 1-(2-Carboxyphenylamino)-1-deoxy-D-ribulose 5-phosphate (R03509, EC 5.3.1.24). Catalysed by indole-3-glycerol phosphate synthase / phosphoribosylanthranilate isomerase: U063_0327.
(4) 1-(2-Carboxyphenylamino)-1-deoxy-D-ribulose 5-phosphate <=> Indoleglycerol phosphate. 1-(2-Carboxyphenylamino)-1-deoxy-D-ribulose 5-phosphate <=> Indoleglycerol phosphate + CO2 + H2O (R03508, EC 4.1.1.48). Catalysed by indole-3-glycerol phosphate synthase: U063_0616; indole-3-glycerol phosphate synthase / phosphoribosylanthranilate isomerase: U063_0327.
(5) Indoleglycerol phosphate <=> L-Tryptophan. L-Serine + Indoleglycerol phosphate <=> L-Tryptophan + D-Glyceraldehyde 3-phosphate + H2O (R02722, EC 4.2.1.20). Catalysed by tryptophan synthase alpha chain: U063_0329; tryptophan synthase beta chain: U063_0328.

[Tyrosine biosynthesis, chorismate => HPP => tyrosine (module M00025, partly present)]
(1) Chorismate <=> Prephenate (R01715, EC 5.4.99.5). Catalysed by chorismate mutase: U063_0631.
(2) Prephenate <=> 3-(4-Hydroxyphenyl)pyruvate. Prephenate + NAD+ <=> 3-(4-Hydroxyphenyl)pyruvate + CO2 + NADH + H+ (R01728, EC 1.3.1.12). Catalysed by prephenate dehydrogenase: U063_0085, U063_0367.
(3) 3-(4-Hydroxyphenyl)pyruvate <=> L-Tyrosine. L-Tyrosine + 2-Oxoglutarate <=> 3-(4-Hydroxyphenyl)pyruvate + L-Glutamate (R00734, EC 2.6.1.1). Catalysed by aspartate aminotransferase: U063_0977.

[Further reactions]
Phenylpyruvate <=> L-Phenylalanine. L-Phenylalanine + 2-Oxoglutarate <=> Phenylpyruvate + L-Glutamate (R00694, EC 2.6.1.1). Catalysed by aspartate aminotransferase: U063_0977.
Indoleglycerol phosphate <=> Indole. Indoleglycerol phosphate <=> Indole + D-Glyceraldehyde 3-phosphate (R02340, EC 4.2.1.20). Catalysed by tryptophan synthase alpha chain: U063_0329; tryptophan synthase beta chain: U063_0328.
Indole => L-Tryptophan. L-Serine + Indole <=> L-Tryptophan + H2O (R00674, EC 4.2.1.20). Catalysed by tryptophan synthase alpha chain: U063_0329; tryptophan synthase beta chain: U063_0328.

[Modules complete in this genome]
Shikimate pathway, phosphoenolpyruvate + erythrose-4P => chorismate (M00022)
Tryptophan biosynthesis, chorismate => tryptophan (M00023)
